One subsystem of bin20.mdl (vicru93/Community-scale-metabolic-modelling-in-AD), a genome-scale metabolic model of an organism or community that the file does not name: 8 reactions.
The model file names no subsystems; reactions are grouped by the subsystem or pathway that their identifiers have in BiGG, VMH, KEGG or MetaCyc, so a group may be only a fragment of its pathway.

- 2 NADPH + 2 H+ + HMG-CoA => Mevalonic acid + 2 NADP + CoA in the cytosol. (R)-Mevalonate:NADP+ oxidoreductase (CoA acylating) (EC 1.1.1.34), no gene assigned.
- ATP + Mevalonic acid => 5-phosphomevalonate + ADP + H+ in the cytosol. ATP:(R)-mevalonate 5-phosphotransferase (EC 2.7.1.36), no gene assigned.
- ATP + H+ + 5-phosphomevalonate => ADP + 5-diphosphomevalonate in the cytosol. ATP:(R)-5-phosphomevalonate phosphotransferase (EC 2.7.4.2), no gene assigned.
- 5-diphosphomevalonate + ATP => ADP + Phosphate + CO2 + Isopentenyldiphosphate in the cytosol. ATP:(R)-5-diphosphomevalonate carboxy-lyase (adding ATP; isopentenyl-diphosphate-forming) (EC 4.1.1.33), no gene assigned.
- Isopentenyldiphosphate => DMAPP in the cytosol. Isopentenyl-diphosphate delta3-delta2-isomerase (EC 5.3.3.2), no gene assigned.
- Isopentenyldiphosphate + DMAPP => Geranyldiphosphate + PPi + H+ in the cytosol. Dimethylallyl-diphosphate:isopentenyl-diphosphate (EC 2.5.1.1), no gene assigned.
- Isopentenyldiphosphate + Geranyldiphosphate => PPi + H+ + Farnesyldiphosphate in the cytosol. Geranyl-diphosphate:isopentenyl-diphosphate geranyltrans-transferase (EC 2.5.1.10), no gene assigned.
- 3 Isopentenyldiphosphate + Farnesyldiphosphate => 3 PPi + 3 H+ + all-trans-Hexaprenyl diphosphate in the cytosol. (2E,6E)-farnesyl-diphosphate:isopentenyl-diphosphate farnesyltranstransferase (adding 3 isopentenyl units) (EC 2.5.1.83), no gene assigned.

Subsystem: Terpenoid backbone biosynthesis